EMBL GEMs Erythrobacter litoralis DSM 8509: Cofactor and Prosthetic Group Biosynthesis
Organism: Erythrobacter litoralis DSM 8509
131 reactions and 94 genes.
The model file names no subsystems; reactions are grouped by the subsystem or pathway that their identifiers have in BiGG, VMH, KEGG or MetaCyc, so a group may be only a fragment of its pathway.

reaction | equation | compartment | EC | gene rule | PMID
ADCS: 4-amino-4-deoxychorismate synthase | Chorismate + L-Glutamine => 4-amino-4-deoxychorismate + L-Glutamate | cytosol | 2.6.1.85 | WP_034902312.1 | -
ADCL: 4-aminobenzoate synthase | 4-amino-4-deoxychorismate => 4-Aminobenzoate + H+ + Pyruvate | cytosol | 4.1.3.38 | WP_034900916.1 or WP_034902312.1 | -
DHPS2: Dihydropteroate synthase | 4-Aminobenzoate + 6-hydroxymethyl-dihydropterin pyrophosphate => Dihydropteroate + Diphosphate | cytosol | 2.5.1.15 | WP_034900495.1 | -
DHFS: Dihydrofolate synthase | ATP + Dihydropteroate + L-Glutamate => ADP + 7,8-Dihydrofolate + H+ + Phosphate | cytosol | 6.3.2.17 | WP_034904897.1 | -
DHFR: Dihydrofolate reductase | 7,8-Dihydrofolate + H+ + NADPH <=> NADP+ + 5,6,7,8-Tetrahydrofolate | cytosol | 1.5.1.3 | WP_034905877.1 | -
DXPS: 1-deoxy-D-xylulose 5-phosphate synthase | Glyceraldehyde 3-phosphate + H+ + Pyruvate => CO2 + 1-deoxy-D-xylulose 5-phosphate | cytosol | 2.2.1.7 | WP_034902505.1 | -
DXPRIi: 1-deoxy-D-xylulose reductoisomerase | 1-deoxy-D-xylulose 5-phosphate + H+ + NADPH => 2-C-methyl-D-erythritol 4-phosphate + NADP+ | cytosol | 1.1.1.267 | WP_034900848.1 | -
MEPCT: 2-C-methyl-D-erythritol 4-phosphate cytidylyltransferase | 2-C-methyl-D-erythritol 4-phosphate + CTP + H+ => 4-(cytidine 5'-diphospho)-2-C-methyl-D-erythritol + Diphosphate | cytosol | 2.7.7.60 | WP_051697654.1 | -
CDPMEK: 4-(cytidine 5'-diphospho)-2-C-methyl-D-erythritol kinase | 4-(cytidine 5'-diphospho)-2-C-methyl-D-erythritol + ATP => 2-phospho-4-(cytidine 5'-diphospho)-2-C-methyl-D-erythritol + ADP + H+ | cytosol | 2.7.1.148 | WP_034904745.1 | -
MECDPS: 2-C-methyl-D-erythritol 2,4-cyclodiphosphate synthase | 2-phospho-4-(cytidine 5'-diphospho)-2-C-methyl-D-erythritol => 2-C-methyl-D-erythritol 2,4-cyclodiphosphate + CMP | cytosol | 4.6.1.12 | WP_051697654.1 | -
MECDPDH2: 2C-methyl-D-erythritol 2,4 cyclodiphosphate dehydratase | 2-C-methyl-D-erythritol 2,4-cyclodiphosphate + NADH => 1-hydroxy-2-methyl-2-(E)-butenyl 4-diphosphate + H2O + NAD+ | cytosol | - | WP_034905441.1 | -
DMPPS: 1-hydroxy-2-methyl-2-(E)-butenyl 4-diphosphate reductase (dmpp) | H+ + 1-hydroxy-2-methyl-2-(E)-butenyl 4-diphosphate + NADH => Dimethylallyl diphosphate + H2O + NAD+ | cytosol | 1.17.1.2 | WP_034903432.1 or WP_034904866.1 | -
DMATT: Dimethylallyltranstransferase | Dimethylallyl diphosphate + Isopentenyl diphosphate => Geranyl diphosphate + Diphosphate | cytosol | 2.5.1.1 | WP_034901286.1 | -
GRTT: Geranyltranstransferase | Geranyl diphosphate + Isopentenyl diphosphate => Farnesyl diphosphate + Diphosphate | cytosol | 2.5.1.10 | WP_034901286.1 or WP_034906205.1 | -
HEMEOS: Heme O synthase | Farnesyl diphosphate + H2O + Protoheme => Heme O + Diphosphate | cytosol | 2.5.1.- | WP_034901670.1 | -
OCTDPS: Octaprenyl pyrophosphate synthase | Farnesyl diphosphate + 5 Isopentenyl diphosphate => All-trans-Octaprenyl diphosphate + 5 Diphosphate | cytosol | 2.5.1.90 | WP_034900810.1 | -
DHNAOT: 1,4-dihydroxy-2-naphthoate octaprenyltransferase | 1,4-Dihydroxy-2-naphthoate + All-trans-Octaprenyl diphosphate => 2-Demethylmenaquinone 8 + CO2 + H+ + Diphosphate | cytosol | - | - | -
AMMQT8_2: S-adenosylmethione:2-demethylmenaquinone methyltransferase | 2-Demethylmenaquinone 8 + S-Adenosyl-L-methionine => S-Adenosyl-L-homocysteine + H+ + Menaquinone 8 | cytosol | - | WP_034905389.1 | -
ASPO4: L-aspartate oxidase | L-Aspartate + Menaquinone 8 => H+ + Iminoaspartate + Menaquinol 8 | cytosol | - | WP_051697753.1 | -
QULNS: Quinolinate synthase | Dihydroxyacetone phosphate + Iminoaspartate => 2 H2O + Phosphate + Quinolinate | cytosol | 2.5.1.72 | WP_034903127.1 | -
NNDPR: Nicotinate-nucleotide diphosphorylase (carboxylating) | 2 H+ + 5-Phospho-alpha-D-ribose 1-diphosphate + Quinolinate => CO2 + Nicotinate D-ribonucleotide + Diphosphate | cytosol | 2.4.2.19 | WP_034902544.1 | -
UDCPDPS: Undecaprenyl diphosphate synthase | Farnesyl diphosphate + 8 Isopentenyl diphosphate => 8 Diphosphate + Undecaprenyl diphosphate | cytosol | 2.5.1, 2.5.1.31, 2.5.1. | WP_051697533.1 | -
IPDPS: 1-hydroxy-2-methyl-2-(E)-butenyl 4-diphosphate reductase (ipdp) | H+ + 1-hydroxy-2-methyl-2-(E)-butenyl 4-diphosphate + NADH => H2O + Isopentenyl diphosphate + NAD+ | cytosol | 1.17.1.2 | WP_034903432.1 or WP_034904866.1 | -
PDX5PS: Pyridoxine 5'-phosphate synthase | 1-deoxy-D-xylulose 5-phosphate + NAD+ + O-Phospho-4-hydroxy-L-threonine => CO2 + H+ + 2 H2O + NADH + Pyridoxine 5'-phosphate + Phosphate | cytosol | - | - | -
PDX5POi: Pyridoxine 5'-phosphate oxidase | O2 + Pyridoxine 5'-phosphate => Hydrogen peroxide + Pyridoxal 5'-phosphate | cytosol | 1.4.3.5 | WP_081845754.1 | -
ALATA_D2: D-alanine transaminase | D-Alanine + Pyridoxal 5'-phosphate => Pyridoxamine 5'-phosphate + Pyruvate | cytosol | - | WP_034901326.1 | -
PYAM5PO: Pyridoxamine 5'-phosphate oxidase | H2O + O2 + Pyridoxamine 5'-phosphate => Hydrogen peroxide + Ammonium + Pyridoxal 5'-phosphate | cytosol | 1.4.3.5 | WP_081845754.1 | -
ALATA_L2: Alanine transaminase | L-Alanine + Pyridoxal 5'-phosphate => Pyridoxamine 5'-phosphate + Pyruvate | cytosol | - | WP_034901326.1 | -
THZPSN: Thiazole phosphate synthesis | ATP + L-Cysteine + 1-deoxy-D-xylulose 5-phosphate + L-Tyrosine => 4-Methyl-5-(2-phosphoethyl)-thiazole + L-Alanine + AMP + CO2 + H+ + H2O + Diphosphate + 4-Hydroxy-benzyl alcohol | cytosol | - | WP_034900605.1 | -
TMPPP: Thiamine-phosphate diphosphorylase | 2-Methyl-4-amino-5-hydroxymethylpyrimidine diphosphate + 4-Methyl-5-(2-phosphoethyl)-thiazole + H+ => Diphosphate + Thiamin monophosphate | cytosol | 2.5.1.3 | WP_034902282.1 or WP_034905482.1 | -
TMPK: Thiamine-phosphate kinase | ATP + Thiamin monophosphate => ADP + Thiamine diphosphate | cytosol | 2.7.4.16 | WP_034900605.1 | -
THZPSN3: Thiazole phosphate synthesis | ATP + Dehydroglycine + 1-deoxy-D-xylulose 5-phosphate + H+ + IscS with bound sulfur + NADPH => 4-Methyl-5-(2-phosphoethyl)-thiazole + AMP + CO2 + 2 H2O + IscS sulfur acceptor protein + NADP+ + Diphosphate | cytosol | - | - | -
ICYSDS: ISC Cysteine desulfuration | L-Cysteine + IscS sulfur acceptor protein => L-Alanine + IscS with bound sulfur | cytosol | - | WP_034900473.1 | -
MOADSUx: MoaD sulfuration (nadh, assumed) | IscS with bound sulfur + MoaD Protein with bound AMP + NADH => AMP + IscS sulfur acceptor protein + MoaD Protein with thiocarboxylate + NAD+ | cytosol | - | - | -
MPTS: Molybdopterin synthase | Cyclic pyranopterin monophosphate + Cu2+ + 2 MoaD Protein with thiocarboxylate => 5 H+ + 2 MoaD Protein with carboxylate + Molybdopterin | cytosol | - | - | -
MPTSS: Molybdopterin synthase sulfurylase | ATP + H+ + MoaD Protein with carboxylate => MoaD Protein with bound AMP + Diphosphate | cytosol | - | WP_034905379.1 | -
MPTAT: Molybdopterin adenylyltransferase | ATP + H+ + Molybdopterin => Adenylated molybdopterin + Diphosphate | cytosol | 2.7.7.75 | WP_034904753.1 | -
BMOCOS: Bis-molybdenum cofactor synthase | Molybdenum cofactor + Adenylated molybdopterin => AMP + Bis-molybdenum cofactor + Cu2+ | cytosol | - | WP_034901629.1 | -
BMOGDS1: Bis-molybdopterin guanine dinucleotide synthase (single GDP) | Bis-molybdenum cofactor + GTP + H+ => Bis-molybdopterin mono-guanine dinucleotide + Diphosphate | cytosol | - | WP_034905824.1 | -
BMOGDS2: Bis-molybdopterin guanine dinucleotide synthase | Bis-molybdopterin mono-guanine dinucleotide + GTP + H+ => Bis-molybdopterin guanine dinucleotide + Diphosphate | cytosol | - | WP_034905824.1 | -
MOCOS: Molybdenum cofactor synthase | 2 H+ + Molybdate + Adenylated molybdopterin => AMP + Cu2+ + H2O + Molybdenum cofactor | cytosol | - | WP_034901629.1 | -
GLUCYS: Gamma-glutamylcysteine synthetase | ATP + L-Cysteine + L-Glutamate => ADP + Gamma-L-Glutamyl-L-cysteine + H+ + Phosphate | cytosol | 6.3.2.2 | - | -
GTHS: Glutathione synthetase | ATP + Gamma-L-Glutamyl-L-cysteine + Glycine => ADP + Reduced glutathione + H+ + Phosphate | cytosol | 6.3.2.3 | WP_034901464.1 | -
FALGTHLs: Formaldehyde glutathione ligase (spontaneous) | Formaldehyde + Reduced glutathione <=> Hydroxymethylglutathione | cytosol | 4.4.1.22 | none (spontaneous) | -
FALDH2: Formaldehyde dehydrogenase | Hydroxymethylglutathione + NAD+ <=> S-Formylglutathione + H+ + NADH | cytosol | 1.1.1, 1.1.1.284 | WP_034904209.1 | -
SFGTHi: S-Formylglutathione hydralase | S-Formylglutathione + H2O => Formate + Reduced glutathione + H+ | cytosol | 3.1.2.12 | WP_034904207.1 | -
GTHOr: Glutathione oxidoreductase | Oxidized glutathione + H+ + NADPH <=> 2 Reduced glutathione + NADP+ | cytosol | 1.8.1.7 | WP_069297492.1 | -
GLUTRS: Glutamyl-tRNA synthetase | ATP + L-Glutamate + TRNA (Glu) => AMP + L-Glutamyl-tRNA(Glu) + Diphosphate | cytosol | 6.1.1.24 | WP_034904631.1 or WP_034906595.1 | -
GLUTRR: Glutamyl-tRNA reductase | L-Glutamyl-tRNA(Glu) + H+ + NADPH => L-Glutamate 1-semialdehyde + NADP+ + TRNA (Glu) | cytosol | 1.2.1.70 | - | -
G1SAT: Glutamate-1-semialdehyde aminotransferase | L-Glutamate 1-semialdehyde <=> 5-Amino-4-oxopentanoate | cytosol | 5.4.3.8 | - | -
PPBNGS: Porphobilinogen synthase | 2 5-Amino-4-oxopentanoate => H+ + 2 H2O + Porphobilinogen | cytosol | 4.2.1.24 | WP_034902746.1 | -
HMBS: Hydroxymethylbilane synthase | H2O + 4 Porphobilinogen => Hydroxymethylbilane + 4 Ammonium | cytosol | 4.3.1.8 | WP_081845659.1 | -
UPP3S: Uroporphyrinogen-III synthase | Hydroxymethylbilane => H2O + Uroporphyrinogen III | cytosol | 4.2.1.75 | - | -
UPP3MT: Uroporphyrinogen methyltransferase | 2 S-Adenosyl-L-methionine + Uroporphyrinogen III => 2 S-Adenosyl-L-homocysteine + Dihydrosirohydrochlorin + H+ | cytosol | 2.1.1.107 | WP_034903540.1 | -
SHCHD2: Sirohydrochlorin dehydrogenase (NAD) | Dihydrosirohydrochlorin + NAD+ => H+ + NADH + Sirohydrochlorin | cytosol | 1.3.1.76 | WP_034903540.1 | -
SHCHF: Sirohydrochlorin ferrochelatase | Fe2+ + Sirohydrochlorin => 3 H+ + Siroheme | cytosol | 4.99.1.4 | WP_034903540.1 | -
UPPDC1: Uroporphyrinogen decarboxylase (uroporphyrinogen III) | 4 H+ + Uroporphyrinogen III => 4 CO2 + Coproporphyrinogen III | cytosol | 4.1.1.37 | WP_034902691.1 | -
CPPPGO: Coproporphyrinogen oxidase (O2 required) | Coproporphyrinogen III + 2 H+ + O2 => 2 CO2 + 2 H2O + Protoporphyrinogen IX | cytosol | 1.3.3.3 | WP_034906061.1 | -
PPPGO: Protoporphyrinogen oxidase (aerobic) | 1.5 O2 + Protoporphyrinogen IX => 3 H2O + Protoporphyrin | cytosol | 1.3.3.4 | WP_034902694.1 or WP_034906545.1 | -
FCLT: Ferrochelatase | Fe2+ + Protoporphyrin => 2 H+ + Protoheme | cytosol | 4.99.1.1 | WP_034906743.1 | -
CPPPGO2: Oxygen Independent coproporphyrinogen-III oxidase | 2 S-Adenosyl-L-methionine + Coproporphyrinogen III => 2 CO2 + 2 5'-Deoxyadenosine + 2 L-Methionine + Protoporphyrinogen IX | cytosol | 1.3.99.22 | WP_034901469.1 or WP_034904463.1 | -
5DOAN: 5'-deoxyadenosine nuclosidase | 5'-Deoxyadenosine + H2O => 5'-deoxyribose + Adenine | cytosol | - | - | -
OHPBAT: O-Phospho-4-hydroxy-L-threonine:2-oxoglutarate aminotransferase | L-Glutamate + 2-Oxo-3-hydroxy-4-phosphobutanoate <=> 2-Oxoglutarate + O-Phospho-4-hydroxy-L-threonine | cytosol | 2.6.1.52 | - | -
4HTHRS: 4-Hydroxy-L-threonine synthase | H2O + O-Phospho-4-hydroxy-L-threonine => 4-Hydroxy-L-threonine + Phosphate | cytosol | 4.2.3.1 | WP_034900663.1 | -
4HTHRK: 4-Hydroxy-L-threonine kinase | 4-Hydroxy-L-threonine + ATP => ADP + H+ + O-Phospho-4-hydroxy-L-threonine | cytosol | 2.7.1 | - | -
AMMQLT8: S-adenosylmethione:2-demthylmenaquinole methyltransferase (menaquinone 8) | 2-Demethylmenaquinol 8 + S-Adenosyl-L-methionine => S-Adenosyl-L-homocysteine + H+ + Menaquinol 8 | cytosol | 2.1.1.163 | WP_034904704.1 or WP_034905389.1 | -
AMPMS: 4-amino-2-methyl-5-phosphomethylpyrimidine synthetase | 5-amino-1-(5-phospho-D-ribosyl)imidazole + H2O => 4-Amino-2-methyl-5-phosphomethylpyrimidine + 2 Formate + 4 H+ | cytosol | - | WP_034906197.1 | -
PMPK: Phosphomethylpyrimidine kinase | 4-Amino-2-methyl-5-phosphomethylpyrimidine + ATP => 2-Methyl-4-amino-5-hydroxymethylpyrimidine diphosphate + ADP | cytosol | 2.7.4.7 | WP_034905482.1 | -
AMPMS2: 4-amino-2-methyl-5-phosphomethylpyrimidine synthetase | 5-amino-1-(5-phospho-D-ribosyl)imidazole + H2O + NAD+ => 4-Amino-2-methyl-5-phosphomethylpyrimidine + 2 Formate + 3 H+ + NADH | cytosol | - | WP_034906197.1 | -
ASPO3: L-aspartate oxidase | L-Aspartate + Ubiquinone-8 => H+ + Iminoaspartate + Ubiquinol-8 | cytosol | - | WP_051697753.1 | -
ASPO5: L-aspartate oxidase | L-Aspartate + Fumarate => H+ + Iminoaspartate + Succinate | cytosol | 1.5.99 | WP_034900745.1 or WP_051697753.1 | -
ASPO6: L-aspartate oxidase | L-Aspartate + O2 => H+ + Hydrogen peroxide + Iminoaspartate | cytosol | 1.4.3.16 | WP_051697753.1 | -
BTS2: Biotin synthase (ala-L producing) | L-Cysteine + Dethiobiotin => L-Alanine + Biotin + 2 H+ | cytosol | - | WP_034901078.1 | -
BTS3r: Biotin synthase | Dethiobiotin + 2 Sulfur <=> Biotin + Hydrogen sulfide | cytosol | 2.8.1.6 | - | -
BTS4: Biotin synthase | S-Adenosyl-L-methionine + Dethiobiotin + Sulfur => Biotin + 5'-Deoxyadenosine + H+ + L-Methionine | cytosol | 2.8.1.6 | WP_034901078.1 | -
CPMPS: Cyclic pyranopterin monophosphate synthase | GTP + H2O => Cyclic pyranopterin monophosphate + Diphosphate | cytosol | 4.1.99.18 | WP_034901627.1 and WP_081845499.1 | -
DB4PS: 3,4-Dihydroxy-2-butanone-4-phosphate synthase | D-Ribulose 5-phosphate => 3,4-dihydroxy-2-butanone 4-phosphate + Formate + H+ | cytosol | 4.1.99.12 | WP_034901360.1 or WP_081845601.1 | -
RBFSa: Riboflavin synthase | 4-(1-D-Ribitylamino)-5-aminouracil + 3,4-dihydroxy-2-butanone 4-phosphate => 6,7-Dimethyl-8-(1-D-ribityl)lumazine + 2 H2O + Phosphate | cytosol | 2.5.1.78 | WP_034901358.1 | -
RBFSb: Riboflavin synthase | 2 6,7-Dimethyl-8-(1-D-ribityl)lumazine => 4-(1-D-Ribitylamino)-5-aminouracil + Riboflavin | cytosol | 2.5.1.9 | WP_034901358.1 or WP_034903053.1 | -
RBFK: Riboflavin kinase | ATP + Riboflavin => ADP + FMN + H+ | cytosol | 2.7.1.26 | WP_034905879.1 | -
FMNAT: FMN adenylyltransferase | ATP + FMN + H+ => FAD + Diphosphate | cytosol | 2.7.7.2 | WP_034905879.1 | -
FMNRx2: FMN reductase | FMN + H+ + NADPH => Reduced FMN + NADP+ | cytosol | 1.5.1.39 | WP_034902610.1 | -
DHBSH: 2,3-dihydroxybenzoylserine hydrolase | 2,3-dihydroxybenzoylserine + H2O => 2,3-Dihydroxybenzoate + L-Serine | cytosol | - | - | -
DHBD: 2,3-dihydro-2,3-dihydroxybenzoate dehydrogenase | 2,3-Dihydro-2,3-dihydroxybenzoate + NAD+ <=> 2,3-Dihydroxybenzoate + H+ + NADH | cytosol | 1.3.1.28 | WP_034904775.1 | -
DHBS: 2,3-dihydroxybenzoate adenylate synthase | 2,3-Dihydroxybenzoate + ATP + H+ => (2,3-Dihydroxybenzoyl)adenylate + Diphosphate | cytosol | 2.7.7.58 | - | -
ENTCS: Enterochelin synthase | 3 (2,3-Dihydroxybenzoyl)adenylate + 3 L-seryl-AMP => 6 AMP + Enterochelin + 9 H+ | cytosol | - | WP_081845549.1 | -
DHBSr: 2,3-dihydroxybenzoate adenylate synthase | 2,3-Dihydroxybenzoate + ATP => (2,3-Dihydroxybenzoyl)adenylate + Diphosphate | cytosol | 2.7.7.58 | - | -
SERASr: (L-seryl)adenylate synthase | ATP + H+ + L-Serine <=> Diphosphate + L-seryl-AMP | cytosol | - | - | -
DHNCOAS: 1,4-dihydroxy-2-napthoyl-CoA synthase | H+ + O-Succinylbenzoyl-CoA => 1,4-dihydroxy-2-napthoyl-CoA + H2O | cytosol | - | - | -
DHNCOAT: 1,4-dihydroxy-2-napthoyl-CoA thioesterase | 1,4-dihydroxy-2-napthoyl-CoA + H2O => CoA + 1,4-Dihydroxy-2-naphthoate + H+ | cytosol | - | WP_034906093.1 | -
E4PD: Erythrose 4-phosphate dehydrogenase | D-Erythrose 4-phosphate + H2O + NAD+ <=> 4-Phospho-D-erythronate + 2 H+ + NADH | cytosol | 1.2.1.72 | WP_034901161.1 | -
PERD: Erythronate 4-phosphate (4per) dehydrogenase | 4-Phospho-D-erythronate + NAD+ <=> H+ + NADH + 2-Oxo-3-hydroxy-4-phosphobutanoate | cytosol | 1.1.1.290 | - | -
GDPDPK: GDP diphosphokinase | ATP + GDP => AMP + H+ + Guanosine 3',5'-bis(diphosphate) | cytosol | 2.7.6.5 | WP_034906058.1 | -
PPGPPDP: Guanosine-3',5'-bis(diphosphate) 3'-diphosphatase | H2O + Guanosine 3',5'-bis(diphosphate) => GDP + Diphosphate | cytosol | 3.1.7.2 | WP_034906058.1 | -
GTPCI: GTP cyclohydrolase I | GTP + H2O => 2-Amino-4-hydroxy-6-(erythro-1,2,3-trihydroxypropyl)dihydropteridine triphosphate + Formate + H+ | cytosol | 3.5.4.16 | WP_034901103.1 or WP_034903550.1 | -
DNTPPA: Dihydroneopterin triphosphate pyrophosphatase | 2-Amino-4-hydroxy-6-(erythro-1,2,3-trihydroxypropyl)dihydropteridine triphosphate + H2O => Dihydroneopterin monophosphate + H+ + Diphosphate | cytosol | 3.6.1.67 | WP_034904456.1 or WP_034904792.1 or WP_034905340.1 | -
DNMPPA: Dihydroneopterin monophosphate dephosphorylase | Dihydroneopterin monophosphate + H2O => Dihydroneopterin + Phosphate | cytosol | 3.6.1.- | WP_034904456.1 or WP_034904792.1 or WP_034905340.1 | -
DHNPA2r: Dihydroneopterin aldolase reversible | Dihydroneopterin <=> 6-hydroxymethyl dihydropterin + Glycolaldehyde | cytosol | 4.1.2.25 | WP_034903938.1 | -
HPPK2: 6-hydroxymethyl-dihydropterin pyrophosphokinase | 6-hydroxymethyl dihydropterin + ATP => 6-hydroxymethyl-dihydropterin pyrophosphate + AMP + H+ | cytosol | 2.7.6.3 | WP_034906763.1 | -
GTPCII2: GTP cyclohydrolase II (25drapp) | GTP + 3 H2O => 2,5-Diamino-6-(ribosylamino)-4-(3H)-pyrimidinone 5'-phosphate + Formate + 2 H+ + Diphosphate | cytosol | 3.5.4.25 | WP_034901360.1 or WP_081845601.1 | -
DHPPDA2: Diaminohydroxyphosphoribosylaminopryrimidine deaminase (25drapp) | 2,5-Diamino-6-(ribosylamino)-4-(3H)-pyrimidinone 5'-phosphate + H+ + H2O => 5-Amino-6-(5'-phosphoribosylamino)uracil + Ammonium | cytosol | 3.5.4.26 | WP_034903056.1 | -
APRAUR: 5-amino-6-(5-phosphoribosylamino)uracil reductase | 5-Amino-6-(5'-phosphoribosylamino)uracil + H+ + NADPH => 5-Amino-6-(5'-phosphoribitylamino)uracil + NADP+ | cytosol | 1.1.1.193 | WP_034903056.1 | -
PMDPHT: Pyrimidine phosphatase | 5-Amino-6-(5'-phosphoribitylamino)uracil + H2O => 4-(1-D-Ribitylamino)-5-aminouracil + Phosphate | cytosol | 3.1.3.- | - | -
GTPDPK: GTP diphosphokinase | ATP + GTP => AMP + Guanosine 3'-diphosphate 5'-triphosphate + H+ | cytosol | 2.7.6.5 | WP_034903207.1 or WP_034906058.1 | -
GDPTPDP: Guanosine 3'-diphosphate 5'-triphosphate 3'-diphosphatase | Guanosine 3'-diphosphate 5'-triphosphate + H2O => GTP + Diphosphate | cytosol | 3.1.7.2 | WP_034906058.1 | -
HMPK1: Hydroxymethylpyrimidine kinase (ATP) | 4-Amino-5-hydroxymethyl-2-methylpyrimidine + ATP => 4-Amino-2-methyl-5-phosphomethylpyrimidine + ADP + H+ | cytosol | 2.7.1.49 | WP_034905482.1 | -
ICHORS: Isochorismate synthase | Chorismate <=> Isochorismate | cytosol | 5.4.4.2 | - | -
ICHORT: Isochorismatase | H2O + Isochorismate => 2,3-Dihydro-2,3-dihydroxybenzoate + Pyruvate | cytosol | 3.3.2.1 | - | -
LIPOCT: Lipoyl(octanoyl) transferase | H+ + Octanoyl-ACP (n-C8:0ACP) => Acyl carrier protein + Octanoate (protein bound) | cytosol | - | WP_034903659.1 | -
LIPOS: Lipoate synthase | [4Fe-4S] iron-sulfur cluster + 2 S-Adenosyl-L-methionine + H+ + NAD+ + Octanoate (protein bound) => [2Fe-2S] iron-sulfur cluster + 2 5'-Deoxyadenosine + 2 Fe2+ + Lipoate (protein bound) + 2 L-Methionine + NADH | cytosol | - | WP_034901550.1 | -
BTS5: Biotin synthase | [2Fe-2S] iron-sulfur cluster + S-Adenosyl-L-methionine + Dethiobiotin => [2Fe-1S] desulfurated iron-sulfur cluster + Biotin + 5'-Deoxyadenosine + H+ + L-Methionine | cytosol | - | WP_034901078.1 | -
S2FE2SR: SUF [2Fe-2S] regeneration | [2Fe-1S] desulfurated iron-sulfur cluster + ATP + H2O + SufBCD scaffold complex + SufSE with bound sulfur => ADP + 5 H+ + Phosphate + SufBCD with bound [2Fe-2S] cluster + SufSE sulfur acceptor complex | cytosol | - | WP_034902579.1 and WP_034902581.1 and WP_034902591.1 and WP_034902943.1 and WP_034904306.1 | -
S2FE2SS2: SUF [2Fe-2S] Synthesis II | ATP + FADH2 + 2 Fe2+ + H2O + SufBCD with bound [2Fe-2S] cluster + 2 SufSE with bound sulfur => ADP + FAD + 7 H+ + Phosphate + SufBCD with two bound [2Fe-2S] clusters + 2 SufSE sulfur acceptor complex | cytosol | - | - | -
S4FE4SR: SUF [4Fe-4S] Reduction | FADH2 + 2 H+ + SufBCD with two bound [2Fe-2S] clusters => FAD + SufBCD with bound [4Fe-4S] cluster | cytosol | - | WP_034902581.1 and WP_034902591.1 and WP_034902943.1 | -
S4FE4ST: SUF [4Fe-4S] Transfer | 4 H+ + SufBCD with bound [4Fe-4S] cluster => [4Fe-4S] iron-sulfur cluster + SufBCD scaffold complex | cytosol | - | WP_034902581.1 and WP_034902591.1 and WP_034902943.1 and WP_034902963.1 | -
SCYSDS: SUF Cysteine desulfuration | L-Cysteine + SufSE sulfur acceptor complex => L-Alanine + SufSE with bound sulfur | cytosol | - | WP_034902579.1 and WP_034904306.1 | -
S2FE2ST: SUF [2Fe-2S] Transfer | 4 H+ + SufBCD with bound [2Fe-2S] cluster => [2Fe-2S] iron-sulfur cluster + SufBCD scaffold complex | cytosol | - | WP_034902581.1 and WP_034902591.1 and WP_034902943.1 and WP_034902963.1 | -
MOHMT: 3-methyl-2-oxobutanoate hydroxymethyltransferase | 3-Methyl-2-oxobutanoate + H2O + 5,10-Methylenetetrahydrofolate => 2-Dehydropantoate + 5,6,7,8-Tetrahydrofolate | cytosol | 2.1.2.11 | WP_034901220.1 | -
DPR: 2-dehydropantoate 2-reductase | 2-Dehydropantoate + H+ + NADPH => NADP+ + (R)-Pantoate | cytosol | 1.1.1.169 | - | -
PANTS: Pantothenate synthase | Beta-Alanine + ATP + (R)-Pantoate => AMP + H+ + (R)-Pantothenate + Diphosphate | cytosol | 6.3.2.1 | WP_069297412.1 | -
PNTK: Pantothenate kinase | ATP + (R)-Pantothenate => D-4'-Phosphopantothenate + ADP + H+ | cytosol | 2.7.1.33 | WP_034904649.1 | -
PPNCL2: Phosphopantothenate-cysteine ligase | D-4'-Phosphopantothenate + CTP + L-Cysteine => N-((R)-4-Phosphopantothenoyl)-L-cysteine + CMP + H+ + Diphosphate | cytosol | 6.3.2.5 | WP_034905546.1 | -
PPCDC: Phosphopantothenoylcysteine decarboxylase | N-((R)-4-Phosphopantothenoyl)-L-cysteine + H+ => CO2 + Pantetheine 4'-phosphate | cytosol | 4.1.1.36 | WP_034905546.1 | -
PTPATi: Pantetheine-phosphate adenylyltransferase | ATP + H+ + Pantetheine 4'-phosphate => Dephospho-CoA + Diphosphate | cytosol | 2.7.7.3 | WP_034901292.1 | -
DPCOAK: Dephospho-CoA kinase | ATP + Dephospho-CoA => ADP + CoA + H+ | cytosol | 2.7.1.24 | WP_034902679.1 | -
NADDP: NAD diphosphatase | H2O + NAD+ => AMP + 2 H+ + NMN | cytosol | 3.6.1.9 | WP_034904108.1 or WP_034904811.1 | -
NMNN: NMN nucleosidase | H2O + NMN => H+ + Nicotinamide + Alpha-D-Ribose 5-phosphate | cytosol | 3.2.2.14 | - | -
NNAM: Nicotinamidase | H2O + Nicotinamide => Nicotinate + Ammonium | cytosol | 3.5.1.19 | WP_081845565.1 | -
NADK: NAD kinase | ATP + NAD+ => ADP + H+ + NADP+ | cytosol | 2.7.1.23 | WP_034901589.1 | -
RNMK: Ribosylnicotinamide kinase | ATP + N Ribosylnicotinamide C11H15N2O5 => ADP + H+ + NMN | cytosol | 2.7.1.22 | WP_034904790.1 | -
TYRL: Tyrosine lyase | S-Adenosyl-L-methionine + NADPH + L-Tyrosine => P-Cresol + 5'-Deoxyadenosine + Dehydroglycine + H+ + L-Methionine + NADP+ | cytosol | 4.1.99.19 | WP_034902616.1 | -

Genes: WP_034900663.1, WP_034900916.1, WP_034902312.1, WP_034901326.1, WP_034904704.1, WP_034905389.1, WP_034906197.1, WP_034903056.1, WP_051697753.1, WP_034900745.1, WP_034901629.1, WP_034905824.1, WP_034901078.1, WP_034904745.1, WP_034901627.1, WP_081845499.1, WP_034906061.1, WP_034901469.1, WP_034904463.1, WP_034901360.1, WP_081845601.1, WP_034904775.1, WP_034905877.1, WP_034904897.1, WP_034906093.1, WP_034903938.1, WP_034900495.1, WP_034901286.1, WP_034903432.1, WP_034904866.1, WP_034904456.1, WP_034904792.1, WP_034905340.1, WP_034902679.1, WP_034900848.1, WP_034902505.1, WP_034901161.1, WP_081845549.1, WP_034904209.1, WP_034906743.1, WP_034905879.1, WP_034902610.1, WP_034906058.1, WP_034904631.1, WP_034906595.1, WP_034906205.1, WP_069297492.1, WP_034901464.1, WP_034901103.1, WP_034903550.1, WP_034903207.1, WP_034901670.1, WP_081845659.1, WP_034905482.1, WP_034906763.1, WP_034900473.1, WP_034903659.1, WP_034901550.1, WP_034905441.1, WP_051697654.1, WP_034901220.1, WP_034904753.1, WP_034905379.1, WP_034904108.1, WP_034904811.1, WP_034901589.1, WP_081845565.1, WP_034902544.1, WP_034900810.1, WP_069297412.1, WP_081845754.1, WP_034904649.1, WP_034902746.1, WP_034905546.1, WP_034902694.1, WP_034906545.1, WP_034901292.1, WP_034903127.1, WP_034901358.1, WP_034903053.1, WP_034904790.1, WP_034902579.1, WP_034902581.1, WP_034902591.1, WP_034902943.1, WP_034904306.1, WP_034902963.1, WP_034904207.1, WP_034903540.1, WP_034900605.1, WP_034902282.1, WP_034902616.1, WP_051697533.1, WP_034902691.1